Biotin metabolism in Neisseria gonorrhoeae NCCP11945
Subsystem of 521006.8 (emmamglass/Bacterial_Pathogens_GENRE_Database), a genome-scale metabolic model of Neisseria gonorrhoeae NCCP11945. It holds 7 reactions and 9 genes.
The model file names no subsystems; reactions are grouped by the subsystem or pathway that their identifiers have in BiGG, VMH, KEGG or MetaCyc, so a group may be only a fragment of its pathway.
Gene identifiers with a prefix, such as ngo:NGO1481, appear to be sequence matches in KEGG and can belong to other species.

reaction | equation | compartment | EC | gene rule | PMID
S-Adenosyl-L-Methionine:Malonyl-Coa O-Methyltransferase | Malonyl-CoA + S-Adenosyl-L-methionine <-> Malonyl-CoA methyl ester + S-Adenosyl-homocysteine | cytosol | 2.1.1.197 | ngo:NGO1481 or ngk:NGK_2123 | -
Biotin:CoA ligase (AMP-forming) | BIOT + ATP -> Biotinyl-5-AMP + PPi | cytosol | 6.2.1.11, 6.3.4.10, 6.3.4.11 | ngk:NGK_2238 | -
Biotinyl-5'-AMP:apo-[carboxylase] ligase (AMP-forming) | Apo-[carboxylase] + Biotinyl-5-AMP <-> Holo-[carboxylase] + AMP + 2 H+ | cytosol | 6.3.4.10, 6.3.4.11, 6.3.4.15 | ngk:NGK_2238 | -
Pimelyl-[Acyl-Carrier Protein] Methyl Ester Hydrolase | O-[S-(6-methoxycarbonylhexanoyl)pantetheine-4'-phosphoryl]-L-serine(1-) residue + H2O <-> 7-Hydroxy-7-oxoheptanoyl-[acyl-carrier protein] + Methanol | cytosol | 3.1.1.85 | ngk:NGK_2124 or ngo:NGO1482 | -
6-Carboxyhexanoyl-Coa:L-Alanine C-Carboxyhexanoyltransferase (Decarboxylating) | Pimeloyl-CoA + L-Alanine + H+ <-> 8-Amino-7-oxononanoate + CoA + CO2 | cytosol | 2.3.1.47 | ngk:NGK_1753 | -
7,8-diaminonanoate transaminase | 8-Amino-7-oxononanoate + S-Adenosyl-L-methionine <-> S-Adenosyl-4-methylthio-2-oxobutanoate + 7-8-Diaminononanoate | cytosol | 2.6.1.62 | ngk:NGK_0457 | -
7,8-Diaminononanoate:carbon-dioxide cyclo-ligase | 7-8-Diaminononanoate + ATP + CO2 -> Dethiobiotin + ADP + Phosphate + 3 H+ | cytosol | 6.3.3.3 | ngo:NGO0309 or sgl:SG1466 | -